Plant polysaccharide degradation in Escherichia coli O104 H4 str 11 3677
Subsystem of AGORA2 Escherichia coli O104 H4 str 11 3677, a genome-scale metabolic model of Escherichia coli O104 H4 str 11 3677, version 2.01. It holds 6 reactions and 6 genes.

reaction | equation | compartment | EC | gene rule | PMID
ABGAFT: UDP-apiose:apigenin 7-O-beta-D-glucoside 2-O-beta-D-apiofuranosyltransferase | Apigenin 7-O-beta-D-glucoside + UDP-apiose ⇌ Apigenin 7-O-[beta-D-apiosyl-(1->2)-beta-D-glucoside] + H+ + UDP | cytosol | - | EUFG_RS21710 | -
ARABPT: ATP:L-arabinose 1-phosphotransferase | L-arabinose + ATP ⇌ ADP + beta-L-Arabinose 1-phosphate | cytosol | - | WP_000144117.1 or EUFG_RS01990 | -
GALS3: a-galactosidase (melibiose) | H2O + Melibiose → D-Galactose + D-glucose | cytosol | 3.2.1.22 | EUFG_RS00910 | -
STYSGH: a-galactosidase (stachyose) | H2O + Stachyose ⇌ D-Galactose + Raffinose | cytosol | 3.2.1.22 | EUFG_RS00910 | -
RAFGH: Raffinose galactohydrolase | H2O + Raffinose → D-Galactose + Sucrose | cytosol | 3.2.1.22 | EUFG_RS00910 | -
SUCR: sucrose hydrolyzing enzyme | H2O + Sucrose → D-Fructose + D-glucose | cytosol | 3.2.1.26 | EUFG_RS20250 or WP_000649004.1 | -

Genes: EUFG_RS21710, WP_000144117.1, EUFG_RS01990, EUFG_RS00910, EUFG_RS20250, WP_000649004.1